One subsystem of Result_S_aureus_iSB619 (ankueken/SCC), a genome-scale metabolic model of Staphylococcus aureus subsp. aureus N315: 13 reactions and 3 genes.

reaction | equation | compartment | EC | gene rule | PMID
dihydroxyacetone kinase | ATP + Dihydroxyacetone => ADP + Dihydroxyacetone phosphate + H+ | cytosol | 2.7.1.29 | SA0605 | -
myo-inositol 1-phosphatase | H2O + 1D-myo-Inositol 1-phosphate => myo-Inositol + Phosphate | cytosol | 3.1.3.25 | SA0958 | -
Phosphatidic acid synthase (Saureus) | 0.15 Fatty acid (Iso-C17:0) + 0.35 Fatty acid (Anteiso-C17:0) + 0.186 Fatty Acid (Anteiso-C19:0) + 0.013 Fatty acid (Iso-C14:0) + 0.063 Fatty Acid (C20:0) + 0.169 Fatty acid (Iso-C15:0) + 0.792 Fatty acid (Anteiso-C15:0) + 0.033 Fatty acid (iso-C16:0) + Glycerol 3-phosphate + 0.024 Hexadecanoate (n-C16:0) + 0.116 octadecanoate (n-C18:0) + 0.004 tetradecanoate (n-C14:0) => 0.02 phosphatidate (Saureus) | cytosol | - | - | -
CDP-Diacylglycerol synthetase (Saureus) | CTP + H+ + 0.02 phosphatidate (Saureus) <=> 0.02 CDPdiacylglycerol (Saureus) + Diphosphate | cytosol | 2.7.7.41 | SA1104 | -
CDP-Diacylglycerol pyrophostatase (Saureus) | 0.02 CDPdiacylglycerol (Saureus) + H2O => CMP + 2 H+ + 0.02 phosphatidate (Saureus) | cytosol | 3.6.1.26 | - | -
Phosphatidylalanine Synthase (SA) 2 | L-Alanine + 0.02 CDPdiacylglycerol (Saureus) <=> CMP + H+ + 0.02 Phosphatidylalanine_SA2 | cytosol | - | - | -
Phosphatidylglycine Synthase (SA) 2 | 0.02 CDPdiacylglycerol (Saureus) + Glycine <=> CMP + H+ + 0.02 Phosphatidylglycine_SA2 | cytosol | - | - | -
Phosphatidylleucine Synthase (SA) 2 | 0.02 CDPdiacylglycerol (Saureus) + L-Leucine <=> CMP + H+ + 0.02 Phosphatidylleucine_SA2 | cytosol | - | - | -
Phosphatidyllysine Synthase (SA) 2 | 0.02 CDPdiacylglycerol (Saureus) + L-Lysine <=> CMP + H+ + 0.02 Phosphatidyllysine_SA2 | cytosol | - | - | -
Phosphatidylserine syntase (Saureus) | 0.02 CDPdiacylglycerol (Saureus) + L-Serine <=> CMP + H+ + 0.02 phosphatidylserine (Saureus) | cytosol | 2.7.8.8 | - | -
Phosphatidylserine decarboxylase (Saureus) | H+ + 0.02 phosphatidylserine (Saureus) => CO2 + 0.02 Phosphatidylethanolamine (Saureus) | cytosol | 4.1.1.65 | - | -
UDPglucose:1,2-diacylglycerol 3-D-glucosyltransferase | 1,2-Daicylglycerol (Saureus) + 50 UDPglucose => 3-D-Glucosyl-1,2-diacylglycerol + 50 UDP | cytosol | 2.4.1.157 | - | -
UDPglucose:3g12dgr 3-D-glucosyltransferase 2 | 3-D-Glucosyl-1,2-diacylglycerol + 50 UDPglucose => Diglucosyl-diacylglycerol (SA) 2 + 50 UDP | cytosol | - | - | -

Genes: SA1104, SA0605, SA0958

Subsystem: Lipid & Cell Wall Metabolism